A. rectalis ATCC 33656 (complicatedZ/CGP): biotin biosynthesis I
Organism: an organism or community that the file does not name
7 reactions and 5 genes.
The model file names no subsystems; reactions are grouped by the subsystem or pathway that their identifiers have in BiGG, VMH, KEGG or MetaCyc, so a group may be only a fragment of its pathway.

- Malonyl-acyl-carrierprotein- + Malonyl-acp-methyl-ester <-> CO2 + ACP + 3-Ketoglutaryl-ACP-methyl-ester in the cytosol. 3-oxo-glutaryl-[acp] methyl ester synthase, encoded by AMLOPFJK_02950.
- NADPH + H+ + 3-Ketoglutaryl-ACP-methyl-ester <-> NADP + 3-Hydroxyglutaryl-ACP-methyl-ester in the cytosol. 3-oxo-glutaryl-[acp] methyl ester reductase (EC 1.1.1.100), encoded by AMLOPFJK_02951.
- 3-Hydroxyglutaryl-ACP-methyl-ester -> H2O + Enoylglutaryl-ACP-methyl-esters in the cytosol. RXN-11477 (EC 4.2.1.59), encoded by AMLOPFJK_02949.
- NADPH + H+ + 3-Ketopimeloyl-ACP-methyl-esters <-> NADP + 3-hydroxypimeloyl-ACP-methyl-esters in the cytosol. 3-oxo-pimeloyl-[acp] methyl ester reductase (EC 1.1.1.100), encoded by AMLOPFJK_02951.
- 3-hydroxypimeloyl-ACP-methyl-esters -> H2O + Enoylpimeloyl-ACP-methyl-esters in the cytosol. RXN-11481 (EC 4.2.1.59), encoded by AMLOPFJK_02949.
- NADPH + H+ + Enoylpimeloyl-ACP-methyl-esters <-> NADP + O-[S-(6-methoxycarbonylhexanoyl)pantetheine-4'-phosphoryl]-L-serine(1-) residue in the cytosol. RXN-11482 (EC 1.3.1.10), encoded by AMLOPFJK_02953.
- 2 S-Adenosyl-L-methionine + L-Cysteine + Dethiobiotin -> L-Alanine + 2 L-Methionine + BIOT + 2 5'-Deoxyadenosine in the cytosol. biotin synthase (EC 2.8.1.6), encoded by AMLOPFJK_00858.

Genes: AMLOPFJK_02951, AMLOPFJK_02953, AMLOPFJK_02949, AMLOPFJK_02950, AMLOPFJK_00858